Unknown_SEED_model (yw595/SEED): Biotin metabolism
Organism: Escherichia coli KO11FL
5 reactions and 7 genes.
The model file names no subsystems; reactions are grouped by the subsystem or pathway that their identifiers have in BiGG, VMH, KEGG or MetaCyc, so a group may be only a fragment of its pathway.

1. 6-Carboxyhexanoyl-CoA:L-alanine C-carboxyhexanoyltransferase, EC 2.3.1.47
   L-Alanine + H+ + Pimeloyl-CoA ⇌ CoA + CO2 + 8-Amino-7-oxononanoate  (cytosol)
   Genes: (peg.3249) or (peg.1210)

2. S-Adenosyl-L-methionine:8-amino-7-oxononanoate aminotransferase, EC 2.6.1.62
   S-Adenosyl-L-methionine + 8-Amino-7-oxononanoate ⇌ 7-8-Diaminononanoate + S-Adenosyl-4-methylthio-2-oxobutanoate  (cytosol)
   Genes: peg.3251

3. 7,8-Diaminononanoate:carbon-dioxide cyclo-ligase, EC 6.3.3.3
   ATP + CO2 + 7-8-Diaminononanoate ⇌ ADP + Phosphate + 3 H+ + Dethiobiotin  (cytosol)
   Genes: peg.2847 and peg.3247

4. Biotin sulfoxide reductase
   NADPH + H+ + d-biotin d-sulfoxide ⇌ H2O + NADP + BIOT  (cytosol)
   Genes: peg.3870

5. Biotin:CoA ligase (AMP-forming), EC 6.2.1.11
   ATP + H+ + BIOT ⇌ PPi + Biotinyl-5-AMP  (cytosol)
   Genes: peg.5066

Genes: peg.3249, peg.1210, peg.5066, peg.3870, peg.2847, peg.3247, peg.3251